Lactobacillus rhamnosus strain Lrh23 (Tjmoutinho/Lactobacillus): Streptomycin biosynthesis
Organism: Lacticaseibacillus rhamnosus
6 reactions and 6 genes.
The model file names no subsystems; reactions are grouped by the subsystem or pathway that their identifiers have in BiGG, VMH, KEGG or MetaCyc, so a group may be only a fragment of its pathway.

1. dTDPglucose 4,6-hydro-lyase, EC 4.2.1.46
   dTDPglucose -> H2O + dTDP-4-oxo-6-deoxy-D-glucose  (cytosol)
   Genes: 47715_._143_._peg_._1867

2. dTDP-4-dehydro-6-deoxy-D-glucose 3,5-epimerase, EC 5.1.3.13
   dTDP-4-oxo-6-deoxy-D-glucose <-> dTDP-4-oxo-L-rhamnose  (cytosol)
   Genes: 47715_._143_._peg_._842

3. 1D-myo-Inositol 3-phosphate phosphohydrolase, EC 3.1.3.25
   H2O + Inositol 3-phosphate -> Phosphate + L-Inositol  (cytosol)
   Genes: 47715_._143_._peg_._936

4. myo-Inositol:NAD+ 2-oxidoreductase, EC 1.1.1.18
   NAD + L-Inositol <-> NADH + H+ + 2-Inosose  (cytosol)
   Genes: 47715_._143_._peg_._1995

5. ATP:streptomycin 6-phosphotransferase, EC 2.7.1.72
   ATP + Streptomycin <-> ADP + Streptomycin 6-phosphate  (cytosol)
   Genes: 47715_._143_._peg_._2269

6. ATP:D-glucose 6-phosphotransferase, EC 2.7.1.1, 2.7.1.2
   ATP + D-Glucose <-> ADP + H+ + D-glucose-6-phosphate  (cytosol)
   Genes: 47715_._143_._peg_._1274